A KEGG organism pathway
Organism: Rickettsia conorii subsp. heilongjiangensis (Prokaryotes > Bacteria > Alphaproteobacteria > Rickettsia)
Projected from a reference pathway through KEGG orthologs, so not all of it need apply to this organism.
Only part of this genome's gene assignments is listed here.

## Genes
  Rh054_04860: preprotein translocase subunit SecA [K03070; EC 7.4.2.8]
  secE (Rh054_01035): preprotein translocase subunit SecE [K03073]
  secG (Rh054_00665): preprotein translocase subunit SecG [K03075]
  secY (Rh054_05435): preprotein translocase subunit SecY [K03076]
  Rh054_01245: signal recognition particle protein [K03106; EC 3.6.5.4]
  yajC (Rh054_04930): preprotein translocase subunit YajC [K03210]
  Rh054_03255: hypothetical protein [K18139]

The pathway described above: Quorum sensing - Rickettsia conorii subsp. heilongjiangensis
KEGG pathway rhe02024
Class: Cellular Processes > Cellular community - prokaryotes
